Cardiolipin Biosynthesis CL(i-13:0/a-21:0/i-14:0/a-21:0) (SMP0056382, PW057300)

Organism: Homo sapiens
Category: Disease

Description
Cardiolipin (CL) is an important component of the inner mitochondrial membrane where it constitutes about 20% of the total lipid composition. It is essential for the optimal function of numerous enzymes that are involved in mitochondrial energy metabolism. (Wikipedia) Cardiolipin biosynthesis occurs mainly in the mitochondria, but there also exists an alternative synthesis route for CDP-diacylglycerol that takes place in the endoplasmic reticulum. This second route may supplement this pathway. All membrane-localized enzymes are coloured dark green in the image. First, dihydroxyacetone phosphate (or glycerone phosphate) from glycolysis is used by the cytosolic enzyme glycerol-3-phosphate dehydrogenase [NAD(+)] to synthesize sn-glycerol 3-phosphate. Second, the mitochondrial outer membrane enzyme glycerol-3-phosphate acyltransferase esterifies an acyl-group to the sn-1 position of sn-glycerol 3-phosphate to form 1-acyl-sn-glycerol 3-phosphate (lysophosphatidic acid or LPA). Third, the enzyme 1-acyl-sn-glycerol-3-phosphate acyltransferase converts LPA into phosphatidic acid (PA or 1,2-diacyl-sn-glycerol 3-phosphate) by esterifying an acyl-group to the sn-2 position of the glycerol backbone. PA is then transferred to the inner mitochondrial membrane to continue cardiolipin synthesis. Fourth, magnesium-dependent phosphatidate cytidylyltransferase catalyzes the conversion of PA into CDP-diacylglycerol. Fifth, CDP-diacylglycerol--glycerol-3-phosphate 3-phosphatidyltransferase synthesizes phosphatidylglycerophosphate (PGP). Sixth, phosphatidylglycerophosphatase and protein-tyrosine phosphatase dephosphorylates PGP to form phosphatidylglycerol (PG). Last, cardiolipin synthase catalyzes the synthesis of cardiolipin by transferring a phosphatidyl group from a second CDP-diacylglycerol to PG. It requires a divalent metal cation cofactor. Newly synthesized cardiolipins undergo remodeling, a process carried out by the enzyme tafazzin. A mutated tafazzin gene disrupts this post-synthetic remodeling and causes Barth syndrome (BTHS), an X-linked human disease (PMID: 16973164). BTHS patients seem to lack acyl specificity and consequently, many potential cardiolipin species can exist (PMID: 16226238).

Reactions
1. NADH + Dihydroxyacetone phosphate + Hydrogen Ion => NAD + Glycerol 3-phosphate; enzyme: Glycerol-3-phosphate dehydrogenase [NAD(+)], cytoplasmic (GPD1)
2. Isotridecanoyl-CoA + Glycerol 3-phosphate => Coenzyme A + LPA(i-13:0/0:0); enzyme: Glycerol-3-phosphate acyltransferase 1, mitochondrial (GPAM)
3. LPA(i-13:0/0:0) + Anteisoheneicosanoyl-CoA => Coenzyme A + PA(i-13:0/a-21:0); enzyme: 1-acyl-sn-glycerol-3-phosphate acyltransferase epsilon (AGPAT5)
4. Cytidine triphosphate + PA(i-13:0/a-21:0) => Pyrophosphate + CDP-DG(i-13:0/a-21:0); enzyme: Phosphatidate cytidylyltransferase 2 (CDS2); EC 2.7.7.41
5. CDP-DG(i-13:0/a-21:0) + Glycerol 3-phosphate => Cytidine monophosphate + PGP(i-13:0/a-21:0); enzyme: CDP-diacylglycerol--glycerol-3-phosphate 3-phosphatidyltransferase, mitochondrial (PGS1); EC 2.7.8.5
6. PGP(i-13:0/a-21:0) + Water => PG(i-13:0/a-21:0) + Phosphate; enzyme: Phosphatidylglycerophosphatase and protein-tyrosine phosphatase 1 (PTPMT1)
7. CDP-DG(i-14:0/a-21:0) + PG(i-13:0/a-21:0) => Cytidine monophosphate + CL(i-13:0/a-21:0/i-14:0/a-21:0); enzyme: Cardiolipin synthase (CRLS1)

Linked pathways
Glycolysis via Dihydroxyacetone phosphate

Proteins
Phosphatidate cytidylyltransferase 2 (CDS2, O95674); Cardiolipin synthase (CRLS1, Q9UJA2); CDP-diacylglycerol--glycerol-3-phosphate 3-phosphatidyltransferase, mitochondrial (PGS1, Q32NB8); Glycerol-3-phosphate acyltransferase 1, mitochondrial (GPAM, Q9HCL2); Glycerol-3-phosphate dehydrogenase [NAD(+)], cytoplasmic (GPD1, P21695); Phosphatidylglycerophosphatase and protein-tyrosine phosphatase 1 (PTPMT1, Q8WUK0); 1-acyl-sn-glycerol-3-phosphate acyltransferase epsilon (AGPAT5, Q9NUQ2)

Metabolites
Anteisoheneicosanoyl-CoA; CDP-DG(i-13:0/a-21:0); CDP-DG(i-14:0/a-21:0); CL(i-13:0/a-21:0/i-14:0/a-21:0); Coenzyme A; Cytidine monophosphate; Cytidine triphosphate; Dihydroxyacetone phosphate; Glycerol 3-phosphate; Hydrogen Ion; Isotridecanoyl-CoA; LPA(i-13:0/0:0); NAD; NADH; PA(i-13:0/a-21:0); PG(i-13:0/a-21:0); PGP(i-13:0/a-21:0); Phosphate; Pyrophosphate; Water

References
PMID 16678169, PMID 21173190, PMID 22409430, PMID 18238778, PMID 16460752, PMID 24549054, PMID 7772607, PMID 14702039, PMID 17974005